One subsystem of Gut microbiome atlas model msp_0603c, a genome-scale metabolic model of Selenomonas artemidis (metagenomic species pangenome msp_0603c): 5 reactions.
The model file names no subsystems; reactions are grouped by the subsystem or pathway that their identifiers have in BiGG, VMH, KEGG or MetaCyc, so a group may be only a fragment of its pathway.

1. Selenomethionine methanethiol-lyase (deaminating), EC 4.4.1.11
   H2O + Selenomethionine <-> NH3 + 2-Oxobutyrate + Methaneselenol  (cytosol)

2. O-Succinyl-L-homoserine succinate-lyase (adding cysteine), EC 2.5.1.48
   Selenocysteine + O-Succinylhomoserine <-> Succinate + H+ + Selenocystathionine  (cytosol)

3. Selenocystathionine L-homocysteine-lyase (deaminating), EC 4.4.1.8
   H2O + Selenocystathionine -> NH3 + Pyruvate + Selenohomocysteine  (cytosol)

4. O-Phosphorylhomoserine succinate-lyase (adding cysteine), EC 2.5.1.48
   Selenocysteine + O-Phosphorylhomoserine <-> Phosphate + H+ + Selenocystathionine  (cytosol)

5. Hydrogen selenide:NADP+ oxidoreductase, EC 1.8.1.-
   3 NADPH + 3 H+ + Selenite -> 3 H2O + 3 NADP + Selenide  (cytosol)

Subsystem: Selenocompound metabolism